Enterobacter-Hormaechei (paromita98/RECONSTRUCTION-OF-GENOME-SCALE-METABOLIC-MODEL): 6-hydroxymethyl-dihydropterin diphosphate biosynthesis IV (Plasmodium)
Organism: Enterobacter hormaechei
7 reactions and 1 gene.

- H2O + GTP => 2 H+ + Formate + 7,8-Dihydroneopterin 3'-triphosphate in the cytosol. GTP 7,8-8,9-dihydrolase (EC 3.5.4.16), encoded by NZ_CP035385_1_3186135_3185470.
- H2O + Formamidopyrimidine nucleoside triphosphate <=> H+ + Formate + 2,5-Diaminopyrimidine nucleoside triphosphate in the cytosol. formamidopyrimidine nucleoside triphosphate amidohydrolase (EC 3.5.4.16), encoded by NZ_CP035385_1_3186135_3185470.
- 2,5-Diaminopyrimidine nucleoside triphosphate <=> 2,5-Diamino-6-(5'-triphosphoryl-3',4'-trihydroxy-2'-oxopentyl)- amino-4-oxopyrimidine in the cytosol. 2,5-Diaminopyrimidine nucleoside triphosphate mutase (EC 3.5.4.16), encoded by NZ_CP035385_1_3186135_3185470.
- 2,5-Diamino-6-(5'-triphosphoryl-3',4'-trihydroxy-2'-oxopentyl)- amino-4-oxopyrimidine => H2O + 7,8-Dihydroneopterin 3'-triphosphate in the cytosol. 2-Amino-4-hydroxy-6-(erythro-1,2,3-trihydroxypropyl) dihydropteridine triphosphate hydrolase (EC 3.5.4.16), encoded by NZ_CP035385_1_3186135_3185470.
- H2O + GTP => H+ + Formamidopyrimidine nucleoside triphosphate in the cytosol. GTP 8,9-hydrolase (EC 3.5.4.16), encoded by NZ_CP035385_1_3186135_3185470.
- ATP + 6-hydroxymethyl dihydropterin => H+ + AMP + 2-Amino-4-hydroxy-6-hydroxymethyl-7-8-dihydropteridinediphosphate in the cytosol. ATP:2-amino-4-hydroxy-6-hydroxymethyl-7,8-dihydropteridine 6'-pyrophosphotransferase (EC 2.7.6.3), no gene assigned.
- ATP + 2-amino-6-[1-hydroxyethyl]-7-methyl-7,8-dihydropterin => 2 H+ + AMP + [1-(2-amino-7-methyl-4-oxo-7,8-dihydro-3H-pteridin-6-yl)]ethyl diphosphate in the cytosol. 2-amino-4-hydroxy-6-hydroxymethyldihydropteridine diphosphokinase (EC 2.7.6.3), no gene assigned.